# Cardiolipin Biosynthesis CL(a-13:0/a-21:0/18:2(9Z,11Z)/18:2(9Z,11Z)) (SMP0044611, PW045515)

Organism: Homo sapiens
Category: Metabolite Pathway / Disease

## Summary
Cardiolipin (CL) is an important component of the inner mitochondrial membrane where it constitutes about 20% of the total lipid composition. It is essential for the optimal function of numerous enzymes that are involved in mitochondrial energy metabolism. (Wikipedia) Cardiolipin biosynthesis occurs mainly in the mitochondria, but there also exists an alternative synthesis route for CDP-diacylglycerol that takes place in the endoplasmic reticulum. This second route may supplement this pathway. All membrane-localized enzymes are coloured dark green in the image. First, dihydroxyacetone phosphate (or glycerone phosphate) from glycolysis is used by the cytosolic enzyme glycerol-3-phosphate dehydrogenase [NAD(+)] to synthesize sn-glycerol 3-phosphate. Second, the mitochondrial outer membrane enzyme glycerol-3-phosphate acyltransferase esterifies an acyl-group to the sn-1 position of sn-glycerol 3-phosphate to form 1-acyl-sn-glycerol 3-phosphate (lysophosphatidic acid or LPA). Third, the enzyme 1-acyl-sn-glycerol-3-phosphate acyltransferase converts LPA into phosphatidic acid (PA or 1,2-diacyl-sn-glycerol 3-phosphate) by esterifying an acyl-group to the sn-2 position of the glycerol backbone. PA is then transferred to the inner mitochondrial membrane to continue cardiolipin synthesis. Fourth, magnesium-dependent phosphatidate cytidylyltransferase catalyzes the conversion of PA into CDP-diacylglycerol. Fifth, CDP-diacylglycerol--glycerol-3-phosphate 3-phosphatidyltransferase synthesizes phosphatidylglycerophosphate (PGP). Sixth, phosphatidylglycerophosphatase and protein-tyrosine phosphatase dephosphorylates PGP to form phosphatidylglycerol (PG). Last, cardiolipin synthase catalyzes the synthesis of cardiolipin by transferring a phosphatidyl group from a second CDP-diacylglycerol to PG. It requires a divalent metal cation cofactor. Newly synthesized cardiolipins undergo remodeling, a process carried out by the enzyme tafazzin. A mutated tafazzin gene disrupts this post-synthetic remodeling and causes Barth syndrome (BTHS), an X-linked human disease (PMID: 16973164). BTHS patients seem to lack acyl specificity and consequently, many potential cardiolipin species can exist (PMID: 16226238).

## Steps
1. NADH + Dihydroxyacetone phosphate + Hydrogen Ion => NAD + Glycerol 3-phosphate; enzyme: Glycerol-3-phosphate dehydrogenase [NAD(+)], cytoplasmic (GPD1)
2. Anteisotridecanoyl-CoA + Glycerol 3-phosphate => Coenzyme A + LPA(a-13:0/0:0); enzyme: Glycerol-3-phosphate acyltransferase 1, mitochondrial (GPAM)
3. Anteisoheneicosanoyl-CoA + LPA(a-13:0/0:0) => Coenzyme A + PA(a-13:0/a-21:0); enzyme: 1-acyl-sn-glycerol-3-phosphate acyltransferase epsilon (AGPAT5)
4. Cytidine triphosphate + PA(a-13:0/a-21:0) => CDP-DG(a-13:0/a-21:0) + Pyrophosphate; enzyme: Phosphatidate cytidylyltransferase 2 (CDS2); EC 2.7.7.41
5. CDP-DG(a-13:0/a-21:0) + Glycerol 3-phosphate => Cytidine monophosphate + PGP(a-13:0/a-21:0); enzyme: CDP-diacylglycerol--glycerol-3-phosphate 3-phosphatidyltransferase, mitochondrial (PGS1); EC 2.7.8.5
6. PGP(a-13:0/a-21:0) + Water => PG(a-13:0/a-21:0) + Phosphate; enzyme: Phosphatidylglycerophosphatase and protein-tyrosine phosphatase 1 (PTPMT1)
7. PG(a-13:0/a-21:0) + CDP-DG(18:2(9Z,11Z)/18:2(9Z,11Z)) => Cytidine monophosphate + CL(a-13:0/a-21:0/18:2(9Z,11Z)/18:2(9Z,11Z)); enzyme: Cardiolipin synthase (CRLS1)

## Linked pathways
Glycolysis via Dihydroxyacetone phosphate

## Proteins
Phosphatidate cytidylyltransferase 2 (CDS2, O95674); Cardiolipin synthase (CRLS1, Q9UJA2); CDP-diacylglycerol--glycerol-3-phosphate 3-phosphatidyltransferase, mitochondrial (PGS1, Q32NB8); Glycerol-3-phosphate acyltransferase 1, mitochondrial (GPAM, Q9HCL2); Glycerol-3-phosphate dehydrogenase [NAD(+)], cytoplasmic (GPD1, P21695); Phosphatidylglycerophosphatase and protein-tyrosine phosphatase 1 (PTPMT1, Q8WUK0); 1-acyl-sn-glycerol-3-phosphate acyltransferase epsilon (AGPAT5, Q9NUQ2)

## Metabolites
Anteisoheneicosanoyl-CoA; Anteisotridecanoyl-CoA; CDP-DG(18:2(9Z,11Z)/18:2(9Z,11Z)); CDP-DG(a-13:0/a-21:0); CL(a-13:0/a-21:0/18:2(9Z,11Z)/18:2(9Z,11Z)); Coenzyme A; Cytidine monophosphate; Cytidine triphosphate; Dihydroxyacetone phosphate; Glycerol 3-phosphate; Hydrogen Ion; LPA(a-13:0/0:0); NAD; NADH; PA(a-13:0/a-21:0); PG(a-13:0/a-21:0); PGP(a-13:0/a-21:0); Phosphate; Pyrophosphate; Water

## References
PMID 16678169, PMID 21173190, PMID 22409430, PMID 18238778, PMID 16460752, PMID 24549054, PMID 7772607, PMID 14702039, PMID 17974005